A KEGG organism pathway
Organism: Aureibaculum algae (Prokaryotes > Bacteria > Bacteroidota > Aureibaculum) (part 6 of 7)
The steps and any description are KEGG's general ones. This genome's genes are matched to them by orthology.

## Further reactions
* Tetrahydrofolate <=> 5,10-Methenyltetrahydrofolate. 5'-Phosphoribosylglycinamide + 5,10-Methenyltetrahydrofolate + H2O <=> 5'-Phosphoribosyl-N-formylglycinamide + Tetrahydrofolate (R04326, EC 2.1.2.2). Catalysed by phosphoribosylglycinamide formyltransferase 1: FF125_01210.
* Folate <=> Tetrahydrofolate. Tetrahydrofolate + 2 NADP+ <=> Folate + 2 NADPH + 2 H+ (R00940, EC 1.5.1.3). Catalysed by dihydrofolate reductase: FF125_03260.
* Dihydrofolate <=> Folate. Dihydrofolate + NADP+ <=> Folate + NADPH + H+ (R02236, EC 1.5.1.3). Catalysed by dihydrofolate reductase: FF125_03260.
* L-Methionine <=> Methanethiol. O-Acetyl-L-homoserine + Methanethiol <=> L-Methionine + Acetate (R00651, EC 2.5.1.49). Catalysed by O-acetylhomoserine (thiol)-lyase: FF125_19205.
* Thiosulfate <=> Sulfite. Thiosulfate + Cyanide ion <=> Sulfite + Thiocyanate (R01931, EC 2.8.1.1). Catalysed by thiosulfate/3-mercaptopyruvate sulfurtransferase: FF125_14155; thiosulfate sulfurtransferase: FF125_19510.
* Adenosine <=> Adenine. Adenosine + Orthophosphate <=> Adenine + alpha-D-Ribose 1-phosphate (R01561, EC 2.4.2.1). Catalysed by purine-nucleoside phosphorylase: FF125_06150.
* ATP <=> 3',5'-Cyclic AMP. ATP <=> 3',5'-Cyclic AMP + Diphosphate (R00089, EC 4.6.1.1). Catalysed by adenylate cyclase: FF125_08395.
* dATP <=> dADP. dATP + Pyruvate <=> dADP + Phosphoenolpyruvate (R01138, EC 2.7.1.40). Catalysed by pyruvate kinase: pyk.
* dADP <=> dAMP. ATP + dAMP <=> ADP + dADP (R01547, EC 2.7.4.3). Catalysed by adenylate kinase: FF125_20250.
* dAMP <=> Deoxyadenosine. dAMP + H2O <=> Deoxyadenosine + Orthophosphate (R02088, EC 3.1.3.5). Catalysed by 5'/3'-nucleotidase: surE.
* Deoxyadenosine <=> Adenine. Deoxyadenosine + Orthophosphate <=> Adenine + 2-Deoxy-D-ribose 1-phosphate (R02557, EC 2.4.2.1). Catalysed by purine-nucleoside phosphorylase: FF125_06150.
* dAMP <=> Deoxyadenosine. ATP + Deoxyadenosine <=> ADP + dAMP (R02089, EC 2.7.1.76). Catalysed by deoxyadenosine/deoxycytidine kinase: FF125_20840.
* Methanethiol <=> Dimethyl sulfide. S-Adenosyl-L-methionine + Methanethiol <=> S-Adenosyl-L-homocysteine + Dimethyl sulfide (R11546, EC 2.1.1.334). Catalysed by methanethiol S-methyltransferase: FF125_09180.
* L-Methionine <=> L-Methionine S-oxide. L-Methionine + Thioredoxin disulfide + H2O <=> L-Methionine S-oxide + Thioredoxin (R02025, EC 1.8.4.14). Catalysed by L-methionine (R)-S-oxide reductase: FF125_05045.
* Cob(I)yrinate a,c diamide <=> Adenosyl cobyrinate a,c diamide. Cob(I)yrinate a,c diamide + ATP <=> Adenosyl cobyrinate a,c diamide + Triphosphate (R05220, EC 2.5.1.17). Catalysed by cob(I)alamin adenosyltransferase: FF125_13890.
* Hypoxanthine <=> Adenine. Adenine + H2O <=> Hypoxanthine + Ammonia (R01244, EC 3.5.4.2). Catalysed by adenine deaminase: FF125_14090.
* Hypoxanthine <=> Deoxyinosine. Deoxyinosine + Orthophosphate <=> Hypoxanthine + 2-Deoxy-D-ribose 1-phosphate (R02748, EC 2.4.2.1). Catalysed by purine-nucleoside phosphorylase: FF125_06150.
* Dimethylallyl diphosphate <=> tRNA containing 6-isopentenyladenosine. Dimethylallyl diphosphate + tRNA adenine <=> Diphosphate + tRNA containing 6-isopentenyladenosine (R01122, EC 2.5.1.75). Catalysed by tRNA dimethylallyltransferase: miaA (FF125_10240).
* 3-Methyl-2-oxobutanoic acid <=> [Dihydrolipoyllysine-residue (2-methylpropanoyl)transferase] S-(2-methylpropanoyl)dihydrolipoyllysine. 3-Methyl-2-oxobutanoic acid + Enzyme N6-(lipoyl)lysine <=> [Dihydrolipoyllysine-residue (2-methylpropanoyl)transferase] S-(2-methylpropanoyl)dihydrolipoyllysine + CO2 (R01701, EC 1.2.4.4). Catalysed by 2-oxoisovalerate dehydrogenase E1 component: FF125_11440.
* 2-Oxobutanoate <=> 2-(alpha-Hydroxypropyl)thiamine diphosphate. 2-Oxobutanoate + Thiamin diphosphate <=> 2-(alpha-Hydroxypropyl)thiamine diphosphate + CO2 (R10996, EC 1.2.4.4). Catalysed by 2-oxoisovalerate dehydrogenase E1 component: FF125_11440.
* 2-(alpha-Hydroxypropyl)thiamine diphosphate <=> Enzyme N6-(S-propyldihydrolipoyl)lysine. 2-(alpha-Hydroxypropyl)thiamine diphosphate + Enzyme N6-(lipoyl)lysine <=> Enzyme N6-(S-propyldihydrolipoyl)lysine + Thiamin diphosphate (R10997, EC 1.2.4.4). Catalysed by 2-oxoisovalerate dehydrogenase E1 component: FF125_11440.
* (S)-3-Methyl-2-oxopentanoic acid <=> [Dihydrolipoyllysine-residue (2-methylpropanoyl)transferase] S-(2-methylbutanoyl)dihydrolipoyllysine. (S)-3-Methyl-2-oxopentanoic acid + Enzyme N6-(lipoyl)lysine <=> [Dihydrolipoyllysine-residue (2-methylpropanoyl)transferase] S-(2-methylbutanoyl)dihydrolipoyllysine + CO2 (R04225, EC 1.2.4.4). Catalysed by 2-oxoisovalerate dehydrogenase E1 component: FF125_11440.
* alpha-D-Glucose <=> D-Fructose (R00878, EC 5.3.1.5). Catalysed by xylose isomerase: xylA (FF125_04270).
* D-Fructose <=> D-Fructose 6-phosphate. ATP + D-Fructose <=> ADP + D-Fructose 6-phosphate (R00760, EC 2.7.1.4). Catalysed by fructokinase: FF125_11020.
* D-Fructose 1-phosphate <=> Glycerone phosphate. D-Fructose 1-phosphate <=> Glycerone phosphate + D-Glyceraldehyde (R02568, EC 4.1.2.13). Catalysed by fructose-bisphosphate aldolase, class II: fbaA.
* alpha-D-Glucose <=> beta-D-Glucose (R01602, EC 5.1.3.3). Catalysed by aldose 1-epimerase: FF125_02865, FF125_03905, FF125_09665, FF125_18580, FF125_18675.
* beta-D-Glucose <=> beta-D-Glucose 6-phosphate. Polyphosphate + beta-D-Glucose <=> Polyphosphate + beta-D-Glucose 6-phosphate (R02187, EC 2.7.1.63). Catalysed by polyphosphate glucokinase: FF125_10675.
* alpha-D-Glucose <=> Dextrin. Dextrin + H2O <=> D-Glucose + Dextrin (R01791, EC 3.2.1.3). Catalysed by glucan 1,4-alpha-glucosidase: FF125_17505.
* CTP <=> CMP. CTP + H2O <=> CMP + Diphosphate (R00515, EC 3.6.1.-). Catalysed by nucleoside triphosphate pyrophosphatase: maf (FF125_08510).
* CMP <=> Cytidine. CMP + H2O <=> Cytidine + Orthophosphate (R00511, EC 3.1.3.5). Catalysed by 5'/3'-nucleotidase: surE.
* Cytidine <=> Uridine. Cytidine + H2O <=> Uridine + Ammonia (R01878, EC 3.5.4.5). Catalysed by cytidine deaminase: cdd (FF125_15900).
* CMP <=> Cytidine. ATP + Cytidine <=> ADP + CMP (R00513, EC 2.7.1.48). Catalysed by uridine kinase: FF125_16030.
* CMP <=> Cytidine. UTP + Cytidine <=> UDP + CMP (R00516). Catalysed by uridine kinase: FF125_16030.
* CMP <=> Cytidine. GTP + Cytidine <=> GDP + CMP (R00517, EC 2.7.1.48). Catalysed by uridine kinase: FF125_16030.
* CMP <=> Cytidine. dATP + Cytidine <=> dADP + CMP (R01548). Catalysed by uridine kinase: FF125_16030.
* CMP <=> Cytidine. dGTP + Cytidine <=> dGDP + CMP (R02091). Catalysed by uridine kinase: FF125_16030.
* CMP <=> Cytidine. dCTP + Cytidine <=> dCDP + CMP (R02371). Catalysed by uridine kinase: FF125_16030.
* CMP <=> Cytidine. dUTP + Cytidine <=> dUDP + CMP (R02372). Catalysed by uridine kinase: FF125_16030.
* CDP <=> CMP. ATP + CMP <=> ADP + CDP (R00512, EC 2.7.4.25). Catalysed by CMP/dCMP kinase: FF125_06035.
* dUMP <=> dCMP. dCMP + H2O <=> dUMP + Ammonia (R01663, EC 3.5.4.12). Catalysed by dCMP deaminase: FF125_20920.
* Glutaconyl-1-CoA <=> Crotonoyl-CoA. Glutaconyl-1-CoA <=> Crotonoyl-CoA + CO2 (R03028, EC 1.3.8.6, 7.2.4.5). Catalysed by carboxybiotin decarboxylase: FF125_16410.
* L-Serine <=> Dehydroalanine. L-Serine <=> Dehydroalanine + H2O (R00590, EC 4.3.1.17). Catalysed by L-serine dehydratase: FF125_07070.
* L-Serine <=> L-Cysteine. L-Serine + Hydrogen sulfide <=> L-Cysteine + H2O (R00891, EC 4.2.1.22). Catalysed by cystathionine beta-synthase: FF125_05210, FF125_15510.
* L-Serine <=> 5,10-Methylenetetrahydromethanopterin. L-Serine + 5,6,7,8-Tetrahydromethanopterin <=> 5,10-Methylenetetrahydromethanopterin + Glycine + H2O (R09099, EC 2.1.2.1). Catalysed by glycine hydroxymethyltransferase: FF125_11985.
* Chitin <=> N-Acetyl-D-glucosamine. Chitin + H2O <=> N-Acetyl-D-glucosamine + Chitin (R01206, EC 3.2.1.14). Catalysed by chitinase: FF125_07810, FF125_15645.
* N-Acetyl-D-glucosamine <=> N-Acetyl-D-mannosamine (R01207, EC 5.1.3.8). Catalysed by N-acylglucosamine 2-epimerase: FF125_09260.
* Chitin <=> Chitobiose. Chitin + H2O <=> Chitobiose + Chitin (R02334, EC 3.2.1.14). Catalysed by chitinase: FF125_07810, FF125_15645.
* Chitobiose <=> N-Acetyl-D-glucosamine. Chitobiose + H2O <=> 2 N-Acetyl-D-glucosamine (R00022, EC 3.2.1.52). Catalysed by beta-N-acetylhexosaminidase: FF125_16590; hexosaminidase: FF125_00285, FF125_02015, FF125_09230, FF125_09360, FF125_13075, FF125_14805, FF125_15295, FF125_15650.
* Uroporphyrinogen I <=> Coproporphyrinogen I. Uroporphyrinogen I <=> Coproporphyrinogen I + 4 CO2 (R04972, EC 4.1.1.37). Catalysed by uroporphyrinogen decarboxylase: hemE.
* Protoporphyrin <=> Magnesium protoporphyrin. ATP + Protoporphyrin + Magnesium cation + H2O <=> ADP + Orthophosphate + Magnesium protoporphyrin + 2 H+ (R03877, EC 6.6.1.1). Catalysed by magnesium chelatase subunit I: FF125_08775.
* Heme <=> Heme O. Heme + H2O + trans,trans-Farnesyl diphosphate <=> Heme O + Diphosphate (R07411, EC 2.5.1.141). Catalysed by heme o synthase: cyoE (FF125_03010).
* Heme O <=> Heme A. Heme O + H2O + 2 Acceptor <=> Heme A + 2 Reduced acceptor (R07412, EC 1.17.99.9). Catalysed by heme a synthase: FF125_19435.
* Hydroxyproline <=> L-1-Pyrroline-3-hydroxy-5-carboxylate. Hydroxyproline + NAD+ <=> L-1-Pyrroline-3-hydroxy-5-carboxylate + NADH + H+ (R03291, EC 1.5.1.2). Catalysed by pyrroline-5-carboxylate reductase: FF125_09990, proC.
* Hydroxyproline <=> L-1-Pyrroline-3-hydroxy-5-carboxylate. Hydroxyproline + NADP+ <=> L-1-Pyrroline-3-hydroxy-5-carboxylate + NADPH + H+ (R03293, EC 1.5.1.2). Catalysed by pyrroline-5-carboxylate reductase: FF125_09990, proC.
* alpha-D-Ribose 1-phosphate <=> D-Ribose 5-phosphate (R01057, EC 5.4.2.2). Catalysed by phosphoglucomutase: FF125_07280.
* UMP <=> UTP. UTP + H2O <=> UMP + Diphosphate (R00662, EC 3.6.1.-). Catalysed by nucleoside triphosphate pyrophosphatase: maf.
* UMP <=> Uridine. UMP + H2O <=> Uridine + Orthophosphate (R00963, EC 3.1.3.5). Catalysed by 5'/3'-nucleotidase: surE.
* UMP <=> Uracil. UMP + Diphosphate <=> Uracil + 5-Phospho-alpha-D-ribose 1-diphosphate (R00966, EC 2.4.2.9). Catalysed by uracil phosphoribosyltransferase: FF125_00415; pyrimidine operon attenuation protein / uracil phosphoribosyltransferase: pyrR (FF125_06550), FF125_12410.
* UMP <=> Uridine. UTP + Uridine <=> UDP + UMP (R00967). Catalysed by uridine kinase: FF125_16030.
* UMP <=> Uridine. GTP + Uridine <=> GDP + UMP (R00968, EC 2.7.1.48). Catalysed by uridine kinase: FF125_16030.
* UMP <=> Uridine. ITP + Uridine <=> IDP + UMP (R00970). Catalysed by uridine kinase: FF125_16030.
* UMP <=> Uridine. dGTP + Uridine <=> dGDP + UMP (R01880). Catalysed by uridine kinase: FF125_16030.
* UMP <=> Uridine. dTTP + Uridine <=> dTDP + UMP (R02097). Catalysed by uridine kinase: FF125_16030.
* UMP <=> Uridine. dCTP + Uridine <=> dCDP + UMP (R02327). Catalysed by uridine kinase: FF125_16030.
* UMP <=> Uridine. dUTP + Uridine <=> dUDP + UMP (R02332). Catalysed by uridine kinase: FF125_16030.
* Thiamin diphosphate <=> Thiamin monophosphate. Thiamin diphosphate + H2O <=> Thiamin monophosphate + Orthophosphate (R00615, EC 3.6.1.-). Catalysed by ribosome biogenesis GTPase / thiamine phosphate phosphatase: rsgA.
* Thiamin diphosphate <=> Thiamin triphosphate. Thiamin diphosphate + ADP <=> Thiamin triphosphate + AMP (R11319, EC 2.7.4.3). Catalysed by adenylate kinase: FF125_20250.
* Menaquinone <=> Menaquinol. Menaquinone + H+ + NADH <=> Menaquinol + NAD+ (R02964, EC 1.6.5.2). Catalysed by NAD(P)H dehydrogenase (quinone): FF125_02480; NAD(P)H dehydrogenase (quinone): FF125_02565, FF125_02600, FF125_14025.
* 2-Polyprenyl-6-methoxy-1,4-benzoquinone <=> 2-Polyprenyl-3-methyl-6-methoxy-1,4-benzoquinone. 2-Polyprenyl-6-methoxy-1,4-benzoquinone + S-Adenosyl-L-methionine <=> 2-Polyprenyl-3-methyl-6-methoxy-1,4-benzoquinone + S-Adenosyl-L-homocysteine (R08774). Catalysed by demethylmenaquinone methyltransferase / 2-methoxy-6-polyprenyl-1,4-benzoquinol methylase: ubiE.
* Links Ubiquinol and Ubiquinone. 2 Ubiquinol + Oxygen + 4 H+ <=> 2 Ubiquinone + 2 H2O + 4 H+ (R11325, EC 7.1.1.7). Catalysed by cytochrome bd ubiquinol oxidase subunit I: FF125_09670; cytochrome bd ubiquinol oxidase subunit II: cydB (FF125_09675).
* meso-2,6-Diaminoheptanedioate <=> UDP-N-acetylmuramoyl-L-alanyl-gamma-D-glutamyl-meso-2,6-diaminopimelate. ATP + UDP-N-acetylmuramoyl-L-alanyl-D-glutamate + meso-2,6-Diaminoheptanedioate <=> ADP + Orthophosphate + UDP-N-acetylmuramoyl-L-alanyl-gamma-D-glutamyl-meso-2,6-diaminopimelate (R02788, EC 6.3.2.13). Catalysed by UDP-N-acetylmuramoyl-L-alanyl-D-glutamate--2,6-diaminopimelate ligase: FF125_03730.
* UDP-N-acetylmuramoyl-L-alanyl-gamma-D-glutamyl-meso-2,6-diaminopimelate <=> UDP-N-acetylmuramoyl-L-alanyl-D-glutamyl-6-carboxy-L-lysyl-D-alanyl-D-alanine. ATP + UDP-N-acetylmuramoyl-L-alanyl-gamma-D-glutamyl-meso-2,6-diaminopimelate + D-Alanyl-D-alanine <=> ADP + Orthophosphate + UDP-N-acetylmuramoyl-L-alanyl-D-glutamyl-6-carboxy-L-lysyl-D-alanyl-D-alanine (R04617, EC 6.3.2.10). Catalysed by UDP-N-acetylmuramoyl-tripeptide--D-alanyl-D-alanine ligase: murF (FF125_15880).
* UDP-N-acetylmuramoyl-L-alanyl-D-glutamyl-6-carboxy-L-lysyl-D-alanyl-D-alanine <=> Undecaprenyl-diphospho-N-acetylmuramoyl-L-alanyl-D-glutamyl-meso-2,6-diaminopimeloyl-D-alanyl-D-alanine. UDP-N-acetylmuramoyl-L-alanyl-D-glutamyl-6-carboxy-L-lysyl-D-alanyl-D-alanine + di-trans,poly-cis-Undecaprenyl phosphate <=> UMP + Undecaprenyl-diphospho-N-acetylmuramoyl-L-alanyl-D-glutamyl-meso-2,6-diaminopimeloyl-D-alanyl-D-alanine (R05630, EC 2.7.8.13). Catalysed by phospho-N-acetylmuramoyl-pentapeptide-transferase: FF125_03735.
* Undecaprenyl-diphospho-N-acetylmuramoyl-L-alanyl-D-glutamyl-meso-2,6-diaminopimeloyl-D-alanyl-D-alanine <=> Undecaprenyl-diphospho-N-acetylmuramoyl-(N-acetylglucosamine)-L-alanyl-D-glutamyl-meso-2,6-diaminopimeloyl-D-alanyl-D-alanine. Undecaprenyl-diphospho-N-acetylmuramoyl-L-alanyl-D-glutamyl-meso-2,6-diaminopimeloyl-D-alanyl-D-alanine + UDP-N-acetyl-alpha-D-glucosamine <=> Undecaprenyl-diphospho-N-acetylmuramoyl-(N-acetylglucosamine)-L-alanyl-D-glutamyl-meso-2,6-diaminopimeloyl-D-alanyl-D-alanine + UDP (R05032, EC 2.4.1.227). Catalysed by UDP-N-acetylglucosamine--N-acetylmuramyl-(pentapeptide) pyrophosphoryl-undecaprenol N-acetylglucosamine transferase: murG (FF125_03750).
* Sucrose <=> D-Glucose + D-Fructose. Sucrose + H2O <=> D-Fructose + D-Glucose (R00801, EC 3.2.1.20). Catalysed by alpha-glucosidase: FF125_20870.
* Cellobiose <=> D-Glucose. Cellobiose + H2O <=> 2 D-Glucose (R00306, EC 3.2.1.21). Catalysed by beta-glucosidase: bglX, FF125_00255, FF125_00275, FF125_03890, FF125_04000, FF125_04220, FF125_13625, FF125_18595; beta-glucosidase: FF125_04105.
* Cellobiose <=> D-Glucose 1-phosphate. Cellobiose + Orthophosphate <=> D-Glucose 1-phosphate + D-Glucose (R00952, EC 2.4.1.20). Catalysed by cellobiose phosphorylase: FF125_04005.
* Cellulose <=> Cellodextrin. Cellulose + H2O <=> Cellulose + Cellodextrin (R11307, EC 3.2.1.4). Catalysed by endoglucanase: FF125_04015, FF125_04035, FF125_04090, FF125_07010, FF125_19950.
* Cellodextrin <=> Cellobiose. Cellodextrin + (n-2) H2O <=> (n-2) D-Glucose + Cellobiose (R02887, EC 3.2.1.21). Catalysed by beta-glucosidase: bglX, FF125_00255, FF125_00275, FF125_03890, FF125_04000, FF125_04220, FF125_13625, FF125_18595; beta-glucosidase: FF125_04105.
* Cellodextrin <=> Cellobiose (R11308, EC 3.2.1.4). Catalysed by endoglucanase: FF125_04015, FF125_04035, FF125_04090, FF125_07010, FF125_19950.
* beta-D-Glucoside <=> D-Glucose. beta-D-Glucoside + H2O <=> D-Glucose + ROH (R03527, EC 3.2.1.21). Catalysed by beta-glucosidase: bglX, FF125_00255, FF125_00275, FF125_03890, FF125_04000, FF125_04220, FF125_13625, FF125_18595; beta-glucosidase: FF125_04105.
* D-Glucuronolactone <=> D-Glucarate. D-Glucuronolactone + NAD+ + 2 H2O <=> D-Glucarate + NADH + H+ (R02957, EC 1.2.1.3). Catalysed by aldehyde dehydrogenase (NAD+): FF125_13620.
* L-Arabinose <=> L-Ribulose (R01761, EC 5.3.1.4). Catalysed by L-arabinose isomerase: araA (FF125_04250).
* O-Succinyl-L-homoserine <=> L-Homocysteine. O-Succinyl-L-homoserine + Hydrogen sulfide <=> L-Homocysteine + Succinate (R01288, EC 2.5.1.-). Catalysed by O-succinylhomoserine sulfhydrylase: FF125_19195.
* (Gal)1 (GlcNAc)3 (LFuc)1 (Man)3 (Asn)1 <=> (Gal)1 (GlcNAc)2 (LFuc)1 (Man)3 (Asn)1. G13057 + H2O <=> N-Acetyl-D-glucosamine + G13058 (R09323, EC 3.2.1.52). Catalysed by hexosaminidase: FF125_02035.
* Indole-3-acetaldehyde <=> Indole-3-acetate. Indole-3-acetaldehyde + NAD+ + H2O <=> Indole-3-acetate + NADH + H+ (R02678, EC 1.2.1.3). Catalysed by aldehyde dehydrogenase (NAD+): FF125_13620.
* (Indol-3-yl)acetamide <=> Indole-3-acetate. (Indol-3-yl)acetamide + H2O <=> Indole-3-acetate + Ammonia (R03096, EC 3.5.1.4). Catalysed by amidase: FF125_16000.
* 3-Indoleacetonitrile <=> Indole-3-acetate. 3-Indoleacetonitrile + 2 H2O <=> Indole-3-acetate + Ammonia (R03093, EC 3.5.5.1). Catalysed by nitrilase: FF125_21195.
* L-Formylkynurenine <=> Formylanthranilate. L-Formylkynurenine + H2O <=> Formylanthranilate + L-Alanine (R03936, EC 3.7.1.3). Catalysed by kynureninase: kynU.
* Anthranilate <=> L-Kynurenine. L-Kynurenine + H2O <=> Anthranilate + L-Alanine (R00987, EC 3.7.1.3). Catalysed by kynureninase: kynU.
* 3-Hydroxyanthranilate <=> Cinnavalininate. 2 3-Hydroxyanthranilate + 4 Oxygen <=> Cinnavalininate + 2 Superoxide + 2 Hydrogen peroxide + 2 H+ (R02670, EC 1.11.1.21). Catalysed by catalase-peroxidase: katG.
* Nicotinate D-ribonucleotide <=> Nicotinate. Nicotinate D-ribonucleotide + Diphosphate + ADP + Orthophosphate <=> Nicotinate + 5-Phospho-alpha-D-ribose 1-diphosphate + ATP + H2O + H+ (R01724, EC 6.3.4.21). Catalysed by nicotinate phosphoribosyltransferase: FF125_15735.
* Nicotinate <=> Nicotinamide. Nicotinamide + H2O <=> Nicotinate + Ammonia (R01268, EC 3.5.1.19). Catalysed by nicotinamidase/pyrazinamidase: pncA (FF125_15740).
* Nicotinate D-ribonucleotide <=> Nicotinate D-ribonucleoside. Nicotinate D-ribonucleotide + H2O <=> Nicotinate D-ribonucleoside + Orthophosphate (R03346, EC 3.1.3.5). Catalysed by 5'/3'-nucleotidase: surE.
* Nicotinate D-ribonucleoside <=> Nicotinate. Nicotinate D-ribonucleoside + Orthophosphate <=> Nicotinate + alpha-D-Ribose 1-phosphate + H+ (R02295, EC 2.4.2.1). Catalysed by purine-nucleoside phosphorylase: FF125_06150.
* NAD+ <=> NADP+. ATP + NAD+ <=> ADP + NADP+ (R00104, EC 2.7.1.23). Catalysed by NAD+ kinase: FF125_03160.
* NAD+ <=> Nicotinamide. NAD+ + Histone N6-acetyl-L-lysine + H2O <=> Nicotinamide + Histone-L-lysine + O-Acetyl-ADP-ribose + H+ (R10633, EC 2.3.1.286). Catalysed by NAD-dependent protein deacetylase/lipoamidase: FF125_13680.
* NAD+ <=> Nicotinamide. NAD+ + Protein N6-acetyl-L-lysine + H2O <=> Nicotinamide + Protein lysine + O-Acetyl-ADP-ribose + H+ (R10634, EC 2.3.1.286). Catalysed by NAD-dependent protein deacetylase/lipoamidase: FF125_13680.
* dGDP <=> dGTP. dGTP + Pyruvate <=> dGDP + Phosphoenolpyruvate (R01858, EC 2.7.1.40). Catalysed by pyruvate kinase: pyk.
* dGDP <=> dGMP. ATP + dGMP <=> ADP + dGDP (R02090, EC 2.7.4.8). Catalysed by guanylate kinase: FF125_00515.
* dCDP <=> dCMP. ATP + dCMP <=> ADP + dCDP (R01665, EC 2.7.4.25). Catalysed by CMP/dCMP kinase: FF125_06035.
* Links Enzyme N6-(lipoyl)lysine + 4-Methyl-2-oxopentanoate and [Dihydrolipoyllysine-residue (2-methylpropanoyl)transferase] S-(3-methylbutanoyl)dihydrolipoyllysine. 4-Methyl-2-oxopentanoate + Enzyme N6-(lipoyl)lysine <=> [Dihydrolipoyllysine-residue (2-methylpropanoyl)transferase] S-(3-methylbutanoyl)dihydrolipoyllysine + CO2 (R01702, EC 1.2.4.4). Catalysed by 2-oxoisovalerate dehydrogenase E1 component: FF125_11440.
* 1,4-beta-D-Mannan <=> D-Mannose. 1,4-beta-D-Mannan + (n-1) H2O <=> n D-Mannose (R01332, EC 3.2.1.78). Catalysed by mannan endo-1,4-beta-mannosidase: FF125_04020, FF125_04065; mannan endo-1,4-beta-mannosidase: FF125_04085.
* L-Alanine <=> Pyruvate. L-Alanine + NAD+ + H2O <=> Pyruvate + Ammonia + NADH + H+ (R00396, EC 1.4.1.1). Catalysed by alanine dehydrogenase: FF125_10495, ald (FF125_20170).
* L-Alanine <=> D-Alanine (R00401, EC 5.1.1.1). Catalysed by alanine racemase: alr (FF125_00485).
* Formate <=> CO2. Formate + NAD+ <=> H+ + CO2 + NADH (R00519, EC 1.17.1.9). Catalysed by formate dehydrogenase major subunit: FF125_12395.
* 4-Guanidinobutanamide <=> 4-Guanidinobutanoate. 4-Guanidinobutanamide + H2O <=> 4-Guanidinobutanoate + Ammonia (R03180, EC 3.5.1.4). Catalysed by amidase: FF125_16000.
* Indole <=> L-Tryptophan. L-Serine + Indole <=> L-Tryptophan + H2O (R00674, EC 4.2.1.20). Catalysed by tryptophan synthase alpha chain: FF125_20120; tryptophan synthase beta chain: trpB.
* Pyridoxal phosphate <=> Pyridoxamine phosphate. Pyridoxamine phosphate + H2O + Oxygen <=> Pyridoxal phosphate + Ammonia + Hydrogen peroxide (R00277, EC 1.4.3.5). Catalysed by pyridoxamine 5'-phosphate oxidase: pdxH.
* D-Gluconic acid <=> D-Glucono-1,5-lactone. D-Glucono-1,5-lactone + H2O <=> D-Gluconic acid (R01519, EC 3.1.1.17). Catalysed by gluconolactonase: FF125_04690.
* D-Glucono-1,5-lactone <=> beta-D-Glucose. beta-D-Glucose + NAD+ <=> D-Glucono-1,5-lactone + NADH + H+ (R01520, EC 1.1.1.47). Catalysed by glucose 1-dehydrogenase: FF125_18880.
* D-Glucono-1,5-lactone <=> beta-D-Glucose. beta-D-Glucose + NADP+ <=> D-Glucono-1,5-lactone + NADPH + H+ (R01521, EC 1.1.1.47). Catalysed by glucose 1-dehydrogenase: FF125_18880.
* Tryptamine <=> Indole-3-acetaldehyde. Tryptamine + H2O + Oxygen <=> Indole-3-acetaldehyde + Ammonia + Hydrogen peroxide (R02173, EC 1.4.3.4). Catalysed by monoamine oxidase: FF125_08280.
* Thymidine <=> dTMP. ATP + Thymidine <=> ADP + dTMP (R01567, EC 2.7.1.21). Catalysed by thymidine kinase: FF125_00480.
* dTTP <=> dTMP. dTTP + H2O <=> dTMP + Diphosphate (R11323, EC 3.6.1.-). Catalysed by nucleoside triphosphate pyrophosphatase: maf.
* Thymidine <=> dTMP. dTMP + H2O <=> Thymidine + Orthophosphate (R01569, EC 3.1.3.5). Catalysed by 5'/3'-nucleotidase: surE.
* 3-Hydroxypimeloyl-CoA <=> 3-Oxopimeloyl-CoA. 3-Hydroxypimeloyl-CoA + NAD+ <=> 3-Oxopimeloyl-CoA + NADH + H+ (R05305, EC 1.1.1.35). Catalysed by 3-hydroxyacyl-CoA dehydrogenase: FF125_05340.
* 3-Oxopimeloyl-CoA <=> Glutaryl-CoA. 3-Oxopimeloyl-CoA + CoA <=> Glutaryl-CoA + Acetyl-CoA (R05586, EC 2.3.1.16). Catalysed by acetyl-CoA acyltransferase: FF125_05335.
* Biotin <=> Biotinyl-5'-AMP. ATP + Biotin <=> Diphosphate + Biotinyl-5'-AMP (R01074, EC 6.3.4.15). Catalysed by BirA family transcriptional regulator, biotin operon repressor / biotin---[acetyl-CoA-carboxylase] ligase: FF125_05935.
* Biotinyl-5'-AMP <=> Holo-[carboxylase]. Biotinyl-5'-AMP + Apo-[carboxylase] <=> AMP + Holo-[carboxylase] (R05145, EC 6.3.4.15). Catalysed by BirA family transcriptional regulator, biotin operon repressor / biotin---[acetyl-CoA-carboxylase] ligase: FF125_05935.
* HCO3- <=> CO2. HCO3- + H+ <=> CO2 + H2O (R10092, EC 4.2.1.1). Catalysed by carbonic anhydrase: FF125_21265, FF125_21275.
* Starch <=> alpha-D-Glucose. Starch + H2O <=> D-Glucose + Starch (R01790, EC 3.2.1.3). Catalysed by glucan 1,4-alpha-glucosidase: FF125_17505.
* Starch <=> Dextrin. Starch <=> Dextrin + Maltose (R02112, EC 3.2.1.1). Catalysed by alpha-amylase: FF125_17485.
* Maltodextrin <=> Maltose. Maltodextrin + H2O <=> Maltose (R11262, EC 3.2.1.1). Catalysed by alpha-amylase: FF125_17485.
* Maltose <=> D-Glucose. Maltose + H2O <=> 2 D-Glucose (R00028, EC 3.2.1.20). Catalysed by alpha-glucosidase: FF125_20870.
* Maltose <=> D-Glucose. Maltose + Orthophosphate <=> D-Glucose + beta-D-Glucose 1-phosphate (R01555, EC 2.4.1.8). Catalysed by maltose phosphorylase: FF125_17510.
* Tetrahydrobiopterin <=> 4a-Hydroxytetrahydrobiopterin. L-Phenylalanine + Tetrahydrobiopterin + Oxygen <=> L-Tyrosine + 4a-Hydroxytetrahydrobiopterin (R07211, EC 1.14.16.1). Catalysed by phenylalanine-4-hydroxylase: FF125_01175.
* Tetrahydrobiopterin <=> 7,8-Dihydrobiopterin. Tetrahydrobiopterin + NADP+ <=> 7,8-Dihydrobiopterin + NADPH + H+ (R11765, EC 1.5.1.3). Catalysed by dihydrofolate reductase: FF125_03260.
* O-Acetyl-L-serine <=> S-Sulfo-L-cysteine. O-Acetyl-L-serine + Thiosulfate <=> S-Sulfo-L-cysteine + Acetate (R03132, EC 2.5.1.144). Catalysed by S-sulfo-L-cysteine synthase (O-acetyl-L-serine-dependent): cysM (FF125_19130).
* Naringenin 7-O-beta-D-glucoside <=> Naringin. Naringin + H2O <=> Naringenin 7-O-beta-D-glucoside + beta-L-Rhamnose (R13064, EC 3.2.1.40). Catalysed by alpha-L-rhamnosidase: FF125_04740, FF125_11935.
* Naringenin <=> Naringenin 7-O-beta-D-glucoside. Naringenin 7-O-beta-D-glucoside + H2O <=> Naringenin + beta-D-Glucose (R13081, EC 3.2.1.21). Catalysed by beta-glucosidase: bglX, FF125_00255, FF125_00275, FF125_03890, FF125_04000, FF125_04220, FF125_13625, FF125_18595; beta-glucosidase: FF125_04105.
* N-Acetylneuraminate <=> N-Acetyl-D-mannosamine. N-Acetylneuraminate <=> N-Acetyl-D-mannosamine + Pyruvate (R01811, EC 4.1.3.3). Catalysed by N-acetylneuraminate lyase: FF125_09275.
* Tyramine <=> 4-Hydroxyphenylacetaldehyde. Tyramine + H2O + Oxygen <=> 4-Hydroxyphenylacetaldehyde + Ammonia + Hydrogen peroxide (R02382, EC 1.4.3.4). Catalysed by monoamine oxidase: FF125_08280.
* (S)-4-Hydroxymandelonitrile <=> Dhurrin. Dhurrin + H2O <=> (S)-4-Hydroxymandelonitrile + beta-D-Glucose (R10035, EC 3.2.1.21). Catalysed by beta-glucosidase: bglX, FF125_00255, FF125_00275, FF125_03890, FF125_04000, FF125_04220, FF125_13625, FF125_18595; beta-glucosidase: FF125_04105.
* N-Acylsphingosine <=> Glucosylceramide. Glucosylceramide + H2O <=> D-Glucose + N-Acylsphingosine (R01498, EC 3.2.1.45). Catalysed by glucosylceramidase: FF125_00280, FF125_07475, FF125_07480.
* Galactosylceramide <=> GM4. Galactosylceramide + N-Acetylneuraminate <=> GM4 + H2O (R04018, EC 3.2.1.18). Catalysed by sialidase-1: FF125_00345, FF125_06385, FF125_09240.
* L-Ribulose 5-phosphate <=> L-Ribulose. ATP + L-Ribulose <=> ADP + L-Ribulose 5-phosphate (R02439, EC 2.7.1.16). Catalysed by L-ribulokinase: FF125_04240.
* Methylamine <=> N-Methyl-L-glutamate. Methylamine + L-Glutamate <=> Ammonia + N-Methyl-L-glutamate (R01586, EC 2.1.1.21). Catalysed by methylamine---glutamate N-methyltransferase subunit C: FF125_11330.
* D-Galactaro-1,4-lactone <=> 5-Dehydro-4-deoxy-D-glucarate (R10847, EC 5.5.1.27). Catalysed by D-galactarolactone cycloisomerase: FF125_03875.
* Molybdoenzyme molybdenum cofactor <=> Guanylyl molybdenum cofactor. Molybdoenzyme molybdenum cofactor + GTP <=> Guanylyl molybdenum cofactor + Diphosphate (R11581, EC 2.7.7.77). Catalysed by molybdenum cofactor guanylyltransferase: FF125_00720.
* Molybdoenzyme molybdenum cofactor <=> Cytidylyl molybdenum cofactor. Molybdoenzyme molybdenum cofactor + CTP <=> Cytidylyl molybdenum cofactor + Diphosphate (R11582, EC 2.7.7.76). Catalysed by molybdenum cofactor cytidylyltransferase: FF125_14800.
* Dopamine <=> 3,4-Dihydroxyphenylacetaldehyde. Dopamine + H2O + Oxygen <=> 3,4-Dihydroxyphenylacetaldehyde + Ammonia + Hydrogen peroxide (R04300, EC 1.4.3.4). Catalysed by monoamine oxidase: FF125_08280.
* 3-Methoxytyramine <=> 3-Methoxy-4-hydroxyphenylacetaldehyde. 3-Methoxytyramine + H2O + Oxygen <=> 3-Methoxy-4-hydroxyphenylacetaldehyde + Hydrogen peroxide + Ammonia (R04890, EC 1.4.3.4). Catalysed by monoamine oxidase: FF125_08280.
* 5-Oxoproline <=> L-Glutamate. ATP + 5-Oxoproline + 2 H2O <=> ADP + Orthophosphate + L-Glutamate (R00251, EC 3.5.2.9). Catalysed by 5-oxoprolinase (ATP-hydrolysing) subunit A: pxpA (FF125_14250); 5-oxoprolinase (ATP-hydrolysing) subunit C: FF125_14240.
* Propanoate <=> Propanoyl-CoA. ATP + Propanoate + CoA <=> AMP + Diphosphate + Propanoyl-CoA (R00925, EC 6.2.1.1). Catalysed by acetyl-CoA synthetase: FF125_00815, acs.
* Propanoate <=> Propanoyl phosphate. ATP + Propanoate <=> ADP + Propanoyl phosphate (R01353, EC 2.7.2.1). Catalysed by acetate kinase: FF125_12255.
* D-Tagatose 6-phosphate <=> D-Tagatose 1,6-bisphosphate. D-Tagatose 6-phosphate + ATP <=> D-Tagatose 1,6-bisphosphate + ADP (R03236, EC 2.7.1.11). Catalysed by 6-phosphofructokinase 1: pfkA; ATP-dependent phosphofructokinase / diphosphate-dependent phosphofructokinase: FF125_19585.
* D-Tagatose 6-phosphate <=> D-Tagatose 1,6-bisphosphate. CTP + D-Tagatose 6-phosphate <=> CDP + D-Tagatose 1,6-bisphosphate (R03237, EC 2.7.1.11). Catalysed by 6-phosphofructokinase 1: pfkA.
* D-Tagatose 6-phosphate <=> D-Tagatose 1,6-bisphosphate. UTP + D-Tagatose 6-phosphate <=> UDP + D-Tagatose 1,6-bisphosphate (R03238, EC 2.7.1.11). Catalysed by 6-phosphofructokinase 1: pfkA.
* D-Tagatose 6-phosphate <=> D-Tagatose 1,6-bisphosphate. ITP + D-Tagatose 6-phosphate <=> IDP + D-Tagatose 1,6-bisphosphate (R03239, EC 2.7.1.11). Catalysed by 6-phosphofructokinase 1: pfkA.
* 4-Aminobutyraldehyde <=> 4-Aminobutanoate. 4-Aminobutyraldehyde + NADP+ + H2O <=> 4-Aminobutanoate + NADPH + H+ (R01986, EC 1.2.1.3). Catalysed by aldehyde dehydrogenase (NAD+): FF125_13620.
* 4-Aminobutyraldehyde <=> 4-Aminobutanoate. 4-Aminobutyraldehyde + NAD+ + H2O <=> 4-Aminobutanoate + NADH + H+ (R02549, EC 1.2.1.3). Catalysed by aldehyde dehydrogenase (NAD+): FF125_13620.
* Putrescine <=> N-Acetylputrescine. Acetyl-CoA + Putrescine <=> CoA + N-Acetylputrescine (R01154, EC 2.3.1.57). Catalysed by diamine N-acetyltransferase: FF125_07235.
* N1-(3-Aminopropyl)agmatine <=> Spermidine. N1-(3-Aminopropyl)agmatine + H2O <=> Spermidine + Urea (R10347, EC 3.5.3.24). Catalysed by N1-aminopropylagmatine ureohydrolase: speB (FF125_13800).
* L-Noradrenaline <=> 3,4-Dihydroxymandelaldehyde. L-Noradrenaline + H2O + Oxygen <=> 3,4-Dihydroxymandelaldehyde + Ammonia + Hydrogen peroxide (R02532, EC 1.4.3.4). Catalysed by monoamine oxidase: FF125_08280.
* 3,4-Dihydroxymandelaldehyde <=> L-Adrenaline. L-Adrenaline + H2O + Oxygen <=> 3,4-Dihydroxymandelaldehyde + Methylamine + Hydrogen peroxide (R02919, EC 1.4.3.4). Catalysed by monoamine oxidase: FF125_08280.
* L-Metanephrine <=> 3-Methoxy-4-hydroxyphenylglycolaldehyde. L-Metanephrine + H2O + Oxygen <=> 3-Methoxy-4-hydroxyphenylglycolaldehyde + Hydrogen peroxide + Methylamine (R04894, EC 1.4.3.4). Catalysed by monoamine oxidase: FF125_08280.
* L-Normetanephrine <=> 3-Methoxy-4-hydroxyphenylglycolaldehyde. L-Normetanephrine + H2O + Oxygen <=> 3-Methoxy-4-hydroxyphenylglycolaldehyde + Ammonia + Hydrogen peroxide (R04893, EC 1.4.3.4). Catalysed by monoamine oxidase: FF125_08280.
* Creatinine <=> Creatine. Creatinine + H2O <=> Creatine (R01884, EC 3.5.2.10). Catalysed by creatinine amidohydrolase: FF125_03570, FF125_04155.
* L-Glutamate 5-semialdehyde <=> L-Glutamate. L-Glutamate 5-semialdehyde + NAD+ + H2O <=> L-Glutamate + NADH + H+ (R00245, EC 1.2.1.88). Catalysed by 1-pyrroline-5-carboxylate dehydrogenase: pruA.

The pathway described above: Metabolic pathways - Aureibaculum algae
KEGG pathway fbe01100
